KBase model GCF_000265295.1: Cysteine and methionine metabolism
Organism: Sulfurospirillum barnesii SES-3
11 reactions and 12 genes.
The model file names no subsystems; reactions are grouped by the subsystem or pathway that their identifiers have in BiGG, VMH, KEGG or MetaCyc, so a group may be only a fragment of its pathway.

reaction | equation | compartment | EC | gene rule | PMID
acetyl-CoA:L-serine O-acetyltransferase | Acetyl-CoA + L-Serine -> CoA + O-Acetyl-L-serine | cytosol | 2.3.1.30 | SULBA_RS06500 | -
O3-acetyl-L-serine:hydrogen-sulfide 2-amino-2-carboxyethyltransferase | H2S + O-Acetyl-L-serine -> Acetate + L-Cysteine | cytosol | 2.5.1.47, 2.5.1.65 | SULBA_RS06900 | -
O4-succinyl-L-homoserine:hydrogen sulfide S-(3-amino-3-carboxypropyl)transferase | H2S + O-Succinyl-L-homoserine -> Succinate + Homocysteine | cytosol | 2.5.1.-, 2.5.1.48 | SULBA_RS09610 and SULBA_RS11825 and SULBA_RS06890 | -
S-Adenosyl-L-methionine:L-homocysteine S-methyltransferase | S-Adenosyl-L-methionine + Homocysteine <-> S-Adenosyl-homocysteine + L-Methionine + H+ | cytosol | 2.1.1.10 | SULBA_RS04980 | -
5-Methyltetrahydropteroyltri-L-glutamate:L-homocysteine S-methyltransferase | Homocysteine + 5-Methyltetrahydropteroyltri-L-glutamate <-> L-Methionine + Tetrahydropteroyltri-L-glutamate | cytosol | 2.1.1.14 | SULBA_RS04380 | -
ATP:L-methionine S-adenosyltransferase | H2O + ATP + L-Methionine -> Phosphate + PPi + S-Adenosyl-L-methionine + H+ | cytosol | 2.5.1.6 | SULBA_RS08360 | -
L-methionine:oxidized-thioredoxin S-oxidoreductase | H2O + L-Methionine + trdox <-> L-Methionine S-oxide + trdrd | cytosol | 1.8.4.13, 1.8.4.14 | SULBA_RS07545 and SULBA_RS05415 | -
O-acetyl-L-homoserine acetate-lyase (L-homocysteine forming) | H2S2O3 + O-Acetyl-L-homoserine + trdrd -> Acetate + H+ + Sulfite + Homocysteine + trdox | cytosol | - | SULBA_RS09610 and SULBA_RS11825 and SULBA_RS06890 | -
5-Methyltetrahydrofolate:L-homocysteine S-methyltransferase | Homocysteine + 5-Methyltetrahydrofolate <-> L-Methionine + Tetrahydrofolate | cytosol | 2.1.1.13 | SULBA_RS07615 | -
Acetyl-CoA:L-homoserine O-acetyltransferase | Acetyl-CoA + L-Homoserine -> CoA + O-Acetyl-L-homoserine | cytosol | 2.3.1.31 | SULBA_RS02690 | -
O-acetyl-L-homoserine:hydrogen sulfide S-(3-amino-3-carboxypropyl)transferase | H2S + O-Acetyl-L-homoserine -> Acetate + Homocysteine | cytosol | 2.5.1.49, 4.2.99.10 | SULBA_RS09610 and SULBA_RS11825 and SULBA_RS06890 | -